Metabolic pathways - Actinomadura citrea (part 10 of 10)
KEGG pathway acir01100
Organism: Actinomadura citrea (Prokaryotes > Bacteria > Actinomycetota > Actinomadura)
Genes are placed on KEGG's reference pathway by orthology. The organism may not use every step.

Further reactions
- UDP-N-acetylmuramoyl-L-alanine <=> UDP-N-acetylmuramoyl-L-alanyl-D-glutamate. ATP + UDP-N-acetylmuramoyl-L-alanine + D-Glutamate <=> ADP + Orthophosphate + UDP-N-acetylmuramoyl-L-alanyl-D-glutamate (R02783, EC 6.3.2.9). Catalysed by UDP-N-acetylmuramoylalanine--D-glutamate ligase: murD (OG979_03865).
- UDP-N-acetylmuramoyl-L-alanyl-gamma-D-glutamyl-L-lysine <=> UDPMurNAc(oyl-L-Ala-D-gamma-Glu-L-Lys-D-Ala-D-Ala). ATP + UDP-N-acetylmuramoyl-L-alanyl-gamma-D-glutamyl-L-lysine + D-Alanyl-D-alanine <=> ADP + Orthophosphate + UDPMurNAc(oyl-L-Ala-D-gamma-Glu-L-Lys-D-Ala-D-Ala) (R04573, EC 6.3.2.10). Catalysed by UDP-N-acetylmuramoyl-tripeptide--D-alanyl-D-alanine ligase: OG979_03875.
- UDPMurNAc(oyl-L-Ala-D-gamma-Glu-L-Lys-D-Ala-D-Ala) <=> MurAc(oyl-L-Ala-D-gamma-Glu-L-Lys-D-Ala-D-Ala)-diphospho-undecaprenol. UDPMurNAc(oyl-L-Ala-D-gamma-Glu-L-Lys-D-Ala-D-Ala) + di-trans,poly-cis-Undecaprenyl phosphate <=> UMP + MurAc(oyl-L-Ala-D-gamma-Glu-L-Lys-D-Ala-D-Ala)-diphospho-undecaprenol (R05629, EC 2.7.8.13). Catalysed by phospho-N-acetylmuramoyl-pentapeptide-transferase: mraY.
- MurAc(oyl-L-Ala-D-gamma-Glu-L-Lys-D-Ala-D-Ala)-diphospho-undecaprenol <=> Undecaprenyl-diphospho-N-acetylmuramoyl-(N-acetylglucosamine)-L-alanyl-gamma-D-glutamyl-L-lysyl-D-alanyl-D-alanine. MurAc(oyl-L-Ala-D-gamma-Glu-L-Lys-D-Ala-D-Ala)-diphospho-undecaprenol + UDP-N-acetyl-alpha-D-glucosamine <=> Undecaprenyl-diphospho-N-acetylmuramoyl-(N-acetylglucosamine)-L-alanyl-gamma-D-glutamyl-L-lysyl-D-alanyl-D-alanine + UDP (R05662, EC 2.4.1.227). Catalysed by UDP-N-acetylglucosamine--N-acetylmuramyl-(pentapeptide) pyrophosphoryl-undecaprenol N-acetylglucosamine transferase: murG.
- Undecaprenyl-diphospho-N-acetylmuramoyl-(N-acetylglucosamine)-L-alanyl-gamma-D-glutamyl-L-lysyl-D-alanyl-D-alanine <=> Undecaprenyl-diphospho-N-acetylmuramoyl-(N-acetylglucosamine)-L-alanyl-D-isoglutaminyl-L-lysyl-D-alanyl-D-alanine. ATP + Undecaprenyl-diphospho-N-acetylmuramoyl-(N-acetylglucosamine)-L-alanyl-gamma-D-glutamyl-L-lysyl-D-alanyl-D-alanine + Ammonia <=> ADP + Orthophosphate + Undecaprenyl-diphospho-N-acetylmuramoyl-(N-acetylglucosamine)-L-alanyl-D-isoglutaminyl-L-lysyl-D-alanyl-D-alanine (R05030, EC 6.3.5.13). Catalysed by lipid II isoglutaminyl synthase (glutamine-hydrolysing): OG979_13415; lipid II isoglutaminyl synthase (glutamine-hydrolysing): OG979_13420.
- XTP <=> Xanthosine 5'-phosphate. XTP + H2O <=> Xanthosine 5'-phosphate + Diphosphate (R02720, EC 3.6.1.66). Catalysed by XTP/dITP diphosphohydrolase: rdgB.
- 5-Hydroxyindoleacetaldehyde <=> Serotonin. Serotonin + H2O + Oxygen <=> 5-Hydroxyindoleacetaldehyde + Ammonia + Hydrogen peroxide (R02908, EC 1.4.3.4). Catalysed by monoamine oxidase: OG979_03965.
- Pantetheine <=> Pantetheine 4'-phosphate. ATP + Pantetheine <=> ADP + Pantetheine 4'-phosphate (R02971, EC 2.7.1.33). Catalysed by type I pantothenate kinase: coaA; type III pantothenate kinase: OG979_21545.
- UDP-N-acetylmuramoyl-L-alanine <=> UDP-N-acetylmuramate. ATP + UDP-N-acetylmuramate + L-Alanine <=> ADP + Orthophosphate + UDP-N-acetylmuramoyl-L-alanine (R03193, EC 6.3.2.8). Catalysed by UDP-N-acetylmuramate--alanine ligase: murC (OG979_03850).
- O-Acetyl-L-homoserine <=> L-Cystathionine. O-Acetyl-L-homoserine + L-Cysteine <=> L-Cystathionine + Acetate (R03217, EC 2.5.1.48). Catalysed by cystathionine gamma-synthase: OG979_10845.
- 4-Trimethylammoniobutanal <=> 4-Trimethylammoniobutanoate. 4-Trimethylammoniobutanal + NAD+ + H2O <=> 4-Trimethylammoniobutanoate + NADH + H+ (R03283, EC 1.2.1.3). Catalysed by aldehyde dehydrogenase (NAD+): OG979_01205, OG979_07035, OG979_12260, OG979_31955.
- 3-Carboxy-cis,cis-muconate <=> 3,4-Dihydroxybenzoate. 3,4-Dihydroxybenzoate + Oxygen <=> 3-Carboxy-cis,cis-muconate (R01631, EC 1.13.11.3). Catalysed by protocatechuate 3,4-dioxygenase, alpha subunit: pcaG (OG979_40120); protocatechuate 3,4-dioxygenase, beta subunit: pcaH (OG979_40125).
- 3-(2,3-Dihydroxyphenyl)propanoate <=> 2-Hydroxy-6-oxonona-2,4-diene-1,9-dioate. 3-(2,3-Dihydroxyphenyl)propanoate + Oxygen <=> 2-Hydroxy-6-oxonona-2,4-diene-1,9-dioate (R04376, EC 1.13.11.16). Catalysed by 2,3-dihydroxyphenylpropionate 1,2-dioxygenase: OG979_00825.
- 2-Carboxy-2,5-dihydro-5-oxofuran-2-acetate <=> 2-Oxo-2,3-dihydrofuran-5-acetate. 2-Carboxy-2,5-dihydro-5-oxofuran-2-acetate <=> 2-Oxo-2,3-dihydrofuran-5-acetate + CO2 (R03470, EC 4.1.1.44). Catalysed by 4-carboxymuconolactone decarboxylase: OG979_07050, OG979_17835, OG979_36975.
- 2',3'-Cyclic AMP <=> 3'-AMP. 2',3'-Cyclic AMP + H2O <=> 3'-AMP (R03537, EC 3.1.4.16). Catalysed by 2',3'-cyclic-nucleotide 2'-phosphodiesterase / 3'-nucleotidase: OG979_14770.
- 3'-AMP <=> Adenosine. 3'-AMP + H2O <=> Adenosine + Orthophosphate (R01562, EC 3.1.3.6). Catalysed by 2',3'-cyclic-nucleotide 2'-phosphodiesterase / 3'-nucleotidase: OG979_14770.
- 2',3'-Cyclic UMP <=> 3'-UMP. 2',3'-Cyclic UMP + H2O <=> 3'-UMP (R03538, EC 3.1.4.16). Catalysed by 2',3'-cyclic-nucleotide 2'-phosphodiesterase / 3'-nucleotidase: OG979_14770.
- 3'-UMP <=> Uridine. 3'-UMP + H2O <=> Uridine + Orthophosphate (R01877, EC 3.1.3.6). Catalysed by 2',3'-cyclic-nucleotide 2'-phosphodiesterase / 3'-nucleotidase: OG979_14770.
- Carbamate <=> Carbamoyl phosphate. ATP + Carbamate <=> ADP + Carbamoyl phosphate (R01395, EC 2.7.2.2, 6.3.5.5). Catalysed by carbamate kinase: OG979_04030, arcC; carbamoyl-phosphate synthase large subunit: carB; carbamoyl-phosphate synthase small subunit: carA.
- D-Allose 6-phosphate <=> D-Allulose 6-phosphate (R09030, EC 5.3.1.6). Catalysed by ribose 5-phosphate isomerase B: OG979_28235.
- L-Selenocysteine <=> L-Alanine + Hydrogen selenide. L-Selenocysteine + Reduced acceptor <=> Hydrogen selenide + L-Alanine + Acceptor (R03599, EC 4.4.1.16). Catalysed by cysteine desulfurase / selenocysteine lyase: OG979_37280.
- Hydrogen selenide <=> Selenophosphoric acid. ATP + Hydrogen selenide + H2O <=> AMP + Selenophosphoric acid + Orthophosphate (R03595, EC 2.7.9.3). Catalysed by selenide, water dikinase: selD (OG979_28390), selD (OG979_37455).
- Selenophosphoric acid <=> L-Selenocysteinyl-tRNA(Sec). L-Seryl-tRNA(Sec) + Selenophosphoric acid <=> L-Selenocysteinyl-tRNA(Sec) + Orthophosphate (R08219, EC 2.9.1.1). Catalysed by L-seryl-tRNA(Ser) seleniumtransferase: selA (OG979_28380).
- Aminoacetone <=> Methylglyoxal. Aminoacetone + H2O + Oxygen <=> Methylglyoxal + Ammonia + Hydrogen peroxide (R02529, EC 1.4.3.4). Catalysed by monoamine oxidase: OG979_03965.
- Phylloquinone <=> Phylloquinol. Phylloquinone + NADH + H+ <=> Phylloquinol + NAD+ (R03816, EC 1.6.5.2). Catalysed by NAD(P)H dehydrogenase (quinone): OG979_15855, OG979_39475; NAD(P)H dehydrogenase (quinone): wrbA.
- Glutaminyl-tRNA <=> L-Glutamyl-tRNA(Gln). Glutaminyl-tRNA + L-Glutamate + Orthophosphate + ADP <=> L-Glutamyl-tRNA(Gln) + L-Glutamine + ATP + H2O (R03905, EC 6.3.5.7). Catalysed by aspartyl-tRNA(Asn)/glutamyl-tRNA(Gln) amidotransferase subunit A: gatA (OG979_07420), OG979_11265, OG979_18150, OG979_32495; aspartyl-tRNA(Asn)/glutamyl-tRNA(Gln) amidotransferase subunit B: gatB (OG979_07415); aspartyl-tRNA(Asn)/glutamyl-tRNA(Gln) amidotransferase subunit C: gatC (OG979_07425).
- 2',3'-Cyclic CMP <=> 3'-CMP. 2',3'-Cyclic CMP + H2O <=> 3'-CMP (R03929, EC 3.1.4.16). Catalysed by 2',3'-cyclic-nucleotide 2'-phosphodiesterase / 3'-nucleotidase: OG979_14770.
- 3'-CMP <=> Cytidine. 3'-CMP + H2O <=> Cytidine + Orthophosphate (R02370, EC 3.1.3.6). Catalysed by 2',3'-cyclic-nucleotide 2'-phosphodiesterase / 3'-nucleotidase: OG979_14770.
- 3-Hydroxyisovaleryl-CoA <=> 3-Methylcrotonyl-CoA. 3-Hydroxyisovaleryl-CoA <=> 3-Methylcrotonyl-CoA + H2O (R04137, EC 4.2.1.17). Catalysed by enoyl-CoA hydratase: OG979_07530, OG979_32600.
- Globoside <=> alpha-D-Galactosyl-(1->4)-beta-D-galactosyl-(1->4)-beta-D-glucosyl-(1<->1)-ceramide. alpha-D-Galactosyl-(1->4)-beta-D-galactosyl-(1->4)-beta-D-glucosyl-(1<->1)-ceramide + N-Acetyl-D-galactosamine <=> Globoside + H2O (R04184, EC 3.2.1.52). Catalysed by hexosaminidase: OG979_21005, OG979_28625.
- (2S,3S)-3-Hydroxy-2-methylbutanoyl-CoA <=> 2-Methylbut-2-enoyl-CoA. (2S,3S)-3-Hydroxy-2-methylbutanoyl-CoA <=> 2-Methylbut-2-enoyl-CoA + H2O (R04204, EC 4.2.1.17). Catalysed by enoyl-CoA hydratase: OG979_07530, OG979_32600.
- 2-Methylbut-2-enoyl-CoA <=> (S)-2-Methylbutanoyl-CoA. (S)-2-Methylbutanoyl-CoA + Acceptor <=> 2-Methylbut-2-enoyl-CoA + Reduced acceptor (R03172, EC 1.3.8.5, 1.3.8.7). Catalysed by acyl-CoA dehydrogenase: OG979_00135, OG979_03690, OG979_16365, OG979_24305, OG979_32445, OG979_40245, OG979_41910; short-chain 2-methylacyl-CoA dehydrogenase: OG979_02730.
- (1E)-4-Oxobut-1-ene-1,2,4-tricarboxylate <=> (1E,3E)-4-Hydroxybuta-1,3-diene-1,2,4-tricarboxylate (R07839, EC 5.3.2.8). Catalysed by 4-oxalomesaconate tautomerase: OG979_33850.
- 4-Hydroxyphenylethanol <=> 4-Hydroxyphenylacetaldehyde. 4-Hydroxyphenylethanol + NAD+ <=> 4-Hydroxyphenylacetaldehyde + NADH + H+ (R04304, EC 1.1.1.90). Catalysed by aryl-alcohol dehydrogenase: OG979_19995.
- O-1-Alk-1-enyl-2-acyl-sn-glycero-3-phosphoethanolamine <=> 1-Alkenyl-2-acylglycerol. O-1-Alk-1-enyl-2-acyl-sn-glycero-3-phosphoethanolamine + H2O <=> 1-Alkenyl-2-acylglycerol + Ethanolamine phosphate (R07381, EC 3.1.4.3). Catalysed by phospholipase C: OG979_18780.
- 4-Carboxy-4-hydroxy-2-oxoadipate <=> (1E)-4-Oxobut-1-ene-1,2,4-tricarboxylate. 4-Carboxy-4-hydroxy-2-oxoadipate <=> (1E)-4-Oxobut-1-ene-1,2,4-tricarboxylate + H2O (R04478, EC 4.2.1.83). Catalysed by 4-oxalomesaconate hydratase: OG979_33840.
- N-Acetyl-D-galactosaminyl-(N-acetylneuraminyl)-D-galactosyl-D-glucosylceramide <=> GM3. N-Acetyl-D-galactosaminyl-(N-acetylneuraminyl)-D-galactosyl-D-glucosylceramide + H2O <=> GM3 + N-Acetyl-D-galactosamine (R04586, EC 3.2.1.52). Catalysed by hexosaminidase: OG979_21005, OG979_28625.
- GM3 <=> Lactosylceramide. Lactosylceramide + N-Acetylneuraminate <=> GM3 + H2O (R03491, EC 3.2.1.18). Catalysed by sialidase-1: OG979_01055.
- Cortolone <=> Tetrahydrocortisone. Cortolone + NAD+ <=> Tetrahydrocortisone + NADH + H+ (R04831, EC 1.1.1.53). Catalysed by 3alpha(or 20beta)-hydroxysteroid dehydrogenase: OG979_06380, OG979_28715.
- Cortol <=> Urocortisol. Cortol + NAD+ <=> Urocortisol + NADH + H+ (R04834, EC 1.1.1.53). Catalysed by 3alpha(or 20beta)-hydroxysteroid dehydrogenase: OG979_06380, OG979_28715.
- Pregnanediol <=> Pregnanolone. Pregnanediol + NAD+ <=> Pregnanolone + NADH + H+ (R04847, EC 1.1.1.53). Catalysed by 3alpha(or 20beta)-hydroxysteroid dehydrogenase: OG979_06380, OG979_28715.
- 3-(3-Hydroxyphenyl)propanoic acid <=> 3-(2,3-Dihydroxyphenyl)propanoate. 3-(3-Hydroxyphenyl)propanoic acid + Oxygen + NADH + H+ <=> 3-(2,3-Dihydroxyphenyl)propanoate + H2O + NAD+ (R06786, EC 1.14.13.127). Catalysed by 3-(3-hydroxy-phenyl)propionate hydroxylase: OG979_34185.
- Phenylpropanoate <=> cis-3-(Carboxy-ethyl)-3,5-cyclo-hexadiene-1,2-diol. Phenylpropanoate + Oxygen + NADH + H+ <=> cis-3-(Carboxy-ethyl)-3,5-cyclo-hexadiene-1,2-diol + NAD+ (R06782, EC 1.14.12.19). Catalysed by 3-phenylpropionate/trans-cinnamate dioxygenase ferredoxin reductase component: OG979_04445, OG979_05485, OG979_09060.
- 5-Hydroxyindoleacetaldehyde <=> 5-Hydroxyindoleacetate. 5-Hydroxyindoleacetaldehyde + NAD+ + H2O <=> 5-Hydroxyindoleacetate + H+ + NADH (R04903, EC 1.2.1.3). Catalysed by aldehyde dehydrogenase (NAD+): OG979_01205, OG979_07035, OG979_12260, OG979_31955.
- 5-Hydroxykynurenamine <=> 4,6-Dihydroxyquinoline. 5-Hydroxykynurenamine + H2O + Oxygen <=> 4,6-Dihydroxyquinoline + Ammonia + Hydrogen peroxide + H2O (R04908, EC 1.4.3.4). Catalysed by monoamine oxidase: OG979_03965.
- 5-Hydroxykynurenamine <=> 5-Hydroxykynurenine. 5-Hydroxykynurenamine + CO2 <=> 5-Hydroxykynurenine (R04909, EC 4.1.1.28). Catalysed by aromatic-L-amino-acid/L-tryptophan decarboxylase: OG979_14780.
- Se-Methyl-L-selenocysteine <=> Methaneselenol. Se-Methyl-L-selenocysteine + H2O <=> Pyruvate + Ammonia + Methaneselenol (R09366, EC 4.4.1.1). Catalysed by cystathionine gamma-lyase: OG979_33470.
- L-Selenocysteine <=> L-Selenocystathionine. O-Phosphorylhomoserine + L-Selenocysteine <=> L-Selenocystathionine + Orthophosphate (R04944, EC 2.5.1.48). Catalysed by cystathionine gamma-synthase: OG979_10845.
- Selenohomocysteine <=> L-Selenomethionine. Selenohomocysteine + 5-Methyltetrahydropteroyltri-L-glutamate <=> L-Selenomethionine + Tetrahydropteroyltri-L-glutamate (R09365, EC 2.1.1.13, 2.1.1.14). Catalysed by 5-methyltetrahydrofolate--homocysteine methyltransferase: metH; 5-methyltetrahydropteroyltriglutamate--homocysteine methyltransferase: metE.
- L-Selenomethionine <=> Methaneselenol. L-Selenomethionine + H2O <=> Methaneselenol + Ammonia + 2-Oxobutanoate (R04770, EC 4.4.1.1, 4.4.1.11). Catalysed by cystathionine gamma-lyase: OG979_33470; methionine-gamma-lyase: OG979_26075.
- L-Selenomethionine <=> Selenomethionyl-tRNA(Met). ATP + L-Selenomethionine + tRNA(Met) <=> AMP + Diphosphate + Selenomethionyl-tRNA(Met) (R04773, EC 6.1.1.10). Catalysed by methionyl-tRNA synthetase: metG (OG979_11185).
- L-Selenocysteine <=> L-Selenocystathionine. O-Succinyl-L-homoserine + L-Selenocysteine <=> L-Selenocystathionine + Succinate (R04946, EC 2.5.1.48). Catalysed by cystathionine gamma-synthase: OG979_10845.
- GA2 <=> Lactosylceramide. GA2 + H2O <=> Lactosylceramide + N-Acetyl-D-galactosamine (R03492, EC 3.2.1.52). Catalysed by hexosaminidase: OG979_21005, OG979_28625.
- 2',3'-Cyclic GMP <=> Guanosine 3'-phosphate. 2',3'-Cyclic GMP + H2O <=> Guanosine 3'-phosphate (R05135, EC 3.1.4.16). Catalysed by 2',3'-cyclic-nucleotide 2'-phosphodiesterase / 3'-nucleotidase: OG979_14770.
- Guanosine 3'-phosphate <=> Guanosine. Guanosine 3'-phosphate + H2O <=> Guanosine + Orthophosphate (R02148, EC 3.1.3.6). Catalysed by 2',3'-cyclic-nucleotide 2'-phosphodiesterase / 3'-nucleotidase: OG979_14770.
- trans-3-Chloroacrylic acid <=> trans-3-Chloroallyl aldehyde. trans-3-Chloroallyl aldehyde + H2O <=> trans-3-Chloroacrylic acid + 2 H+ (R05237, EC 1.2.1.3). Catalysed by aldehyde dehydrogenase (NAD+): OG979_01205, OG979_07035, OG979_12260, OG979_31955.
- trans-3-Chloroallyl aldehyde <=> trans-3-Chloro-2-propene-1-ol. trans-3-Chloro-2-propene-1-ol + NAD+ <=> trans-3-Chloroallyl aldehyde + NADH + H+ (R05233, EC 1.1.1.1). Catalysed by alcohol dehydrogenase: OG979_19960, OG979_32500; S-(hydroxymethyl)glutathione dehydrogenase / alcohol dehydrogenase: OG979_07960; alcohol dehydrogenase, propanol-preferring: OG979_12370.
- trans-3-Chloro-2-propene-1-ol <=> trans-1,3-Dichloropropene. trans-1,3-Dichloropropene + H2O <=> trans-3-Chloro-2-propene-1-ol + Hydrochloric acid (R05367, EC 3.8.1.5). Catalysed by haloalkane dehalogenase: OG979_39010.
- cis-3-Chloroacrylic acid <=> cis-3-Chloroallyl aldehyde. cis-3-Chloroallyl aldehyde + H2O <=> cis-3-Chloroacrylic acid + 2 H+ (R05238, EC 1.2.1.3). Catalysed by aldehyde dehydrogenase (NAD+): OG979_01205, OG979_07035, OG979_12260, OG979_31955.
- cis-3-Chloroallyl aldehyde <=> cis-3-Chloro-2-propene-1-ol. cis-3-Chloro-2-propene-1-ol + NAD+ <=> cis-3-Chloroallyl aldehyde + NADH + H+ (R05234, EC 1.1.1.1). Catalysed by alcohol dehydrogenase: OG979_19960, OG979_32500; S-(hydroxymethyl)glutathione dehydrogenase / alcohol dehydrogenase: OG979_07960; alcohol dehydrogenase, propanol-preferring: OG979_12370.
- cis-3-Chloro-2-propene-1-ol <=> cis-1,3-Dichloropropene. cis-1,3-Dichloropropene + H2O <=> cis-3-Chloro-2-propene-1-ol + Hydrochloric acid (R05368, EC 3.8.1.5). Catalysed by haloalkane dehalogenase: OG979_39010.
- Chloroacetic acid <=> Chloroacetaldehyde. Chloroacetaldehyde + NAD+ + H2O <=> Chloroacetic acid + NADH + H+ (R05286, EC 1.2.1.3). Catalysed by aldehyde dehydrogenase (NAD+): OG979_01205, OG979_07035, OG979_12260, OG979_31955.
- 2-Chloroethanol <=> 1,2-Dichloroethane. 1,2-Dichloroethane + H2O <=> 2-Chloroethanol + Hydrochloric acid (R05284, EC 3.8.1.5). Catalysed by haloalkane dehalogenase: OG979_39010.
- Chloroacetic acid <=> Glycolate. Chloroacetic acid + H2O <=> Glycolate + Hydrochloric acid (R05287, EC 3.8.1.2, 3.8.1.3). Catalysed by 2-haloacid dehalogenase: OG979_35110; haloacetate dehalogenase: OG979_02540, OG979_19065.
- Adipate semialdehyde <=> Adipate. Adipate semialdehyde + NADP+ + H2O <=> Adipate + NADPH + H+ (R05099, EC 1.2.1.4). Catalysed by NADP-dependent aldehyde dehydrogenase: OG979_39880.
- Adipyl-CoA <=> 5-Carboxy-2-pentenoyl-CoA. Adipyl-CoA + FAD <=> 5-Carboxy-2-pentenoyl-CoA + FADH2 (R06943, EC 1.3.99.-). Catalysed by acyl-CoA dehydrogenase: OG979_22390.
- 2-Chloromaleylacetate <=> 2-Maleylacetate. 2-Chloromaleylacetate + NADH <=> 2-Maleylacetate + NAD+ + Cl- (R05355, EC 1.3.1.32). Catalysed by maleylacetate reductase: OG979_14515.
- cis-2-Chloro-4-carboxymethylenebut-2-en-1,4-olide <=> 2-Chloromaleylacetate. cis-2-Chloro-4-carboxymethylenebut-2-en-1,4-olide + H2O <=> 2-Chloromaleylacetate (R05511, EC 3.1.1.45). Catalysed by carboxymethylenebutenolidase: OG979_13775, OG979_21730, OG979_33660, OG979_40280.
- D-Galactarate <=> 5-Dehydro-4-deoxy-D-glucarate. D-Galactarate <=> 5-Dehydro-4-deoxy-D-glucarate + H2O (R05608, EC 4.2.1.42). Catalysed by L-talarate/galactarate dehydratase: OG979_02955.
- Cobalt-precorrin 3 <=> Cobalt-precorrin 4. Cobalt-precorrin 3 + S-Adenosyl-L-methionine <=> Cobalt-precorrin 4 + S-Adenosyl-L-homocysteine (R05809, EC 2.1.1.131). Catalysed by precorrin-2 C20-methyltransferase / precorrin-3B C17-methyltransferase: OG979_33700.
- L-Allothreonine <=> Glycine. L-Allothreonine <=> Glycine + Acetaldehyde (R06171, EC 4.1.2.48). Catalysed by threonine aldolase: OG979_33120.
- (R)-Lipoate <=> Lipoyl-AMP. ATP + (R)-Lipoate <=> Diphosphate + Lipoyl-AMP (R07770, EC 6.3.1.20). Catalysed by lipoate---protein ligase: OG979_29415.
- 3-Fluoro-cis,cis-muconate <=> 4-Fluoromuconolactone (R08116, EC 5.5.1.1). Catalysed by muconate cycloisomerase: OG979_26280.
- 4-Fluoromuconolactone <=> 2-Maleylacetate. 4-Fluoromuconolactone + H2O <=> 2-Maleylacetate + Hydrofluoric acid (R08121, EC 3.1.1.45). Catalysed by carboxymethylenebutenolidase: OG979_13775, OG979_21730, OG979_33660, OG979_40280.
- 7,9,12-Decaketide intermediate 4 <=> 7,9,12-Decaketide intermediate 5. 7,9,12-Decaketide intermediate 4 + NADPH + H+ <=> 7,9,12-Decaketide intermediate 5 + NADP+ (R09264, EC 1.1.1.-). Catalysed by ketoreductase: OG979_36200.
- 1D-chiro-Inositol <=> 1-Keto-D-chiro-inositol. 1D-chiro-Inositol + NAD+ <=> 1-Keto-D-chiro-inositol + NADH + H+ (R09951, EC 1.1.1.369). Catalysed by myo-inositol 2-dehydrogenase / D-chiro-inositol 1-dehydrogenase: OG979_31900, OG979_35950.
- Linamarin <=> Acetone cyanohydrin. Linamarin + H2O <=> Acetone cyanohydrin + beta-D-Glucose (R10040, EC 3.2.1.21). Catalysed by beta-glucosidase: OG979_04420, OG979_15300, OG979_30650, OG979_30800, OG979_32185; beta-glucosidase: OG979_13765, OG979_19625, OG979_30790, OG979_30840, OG979_40210.
- Propan-2-ol <=> Acetone. Propan-2-ol + NAD+ <=> Acetone + NADH + H+ (R10703, EC 1.1.1.-). Catalysed by alcohol dehydrogenase: OG979_02445.
- (S)-2-Aminobutanoate <=> 2-Oxobutanoate. (S)-2-Aminobutanoate + 2-Oxoglutarate <=> 2-Oxobutanoate + L-Glutamate (R10991, EC 2.6.1.42). Catalysed by branched-chain amino acid aminotransferase: OG979_07340, OG979_34330.
- (S)-2-Aminobutanoate <=> gamma-L-Glutamyl-L-2-aminobutyrate. ATP + L-Glutamate + (S)-2-Aminobutanoate <=> ADP + Orthophosphate + gamma-L-Glutamyl-L-2-aminobutyrate (R10993, EC 6.3.2.2). Catalysed by glutamate---cysteine ligase: egtA.
- (R)-Lipoate <=> Enzyme N6-(lipoyl)lysine. ATP + (R)-Lipoate + [Lipoyl-carrier protein]-L-lysine <=> Protein N6-(lipoyl)lysine + AMP + Diphosphate (R11143, EC 6.3.1.20). Catalysed by lipoate---protein ligase: OG979_29415.
- Acyl-[acyl-carrier protein] <=> Acyl phosphate. Acyl-[acyl-carrier protein] + Orthophosphate <=> Acyl phosphate + Acyl-carrier protein (R12240, EC 2.3.1.274). Catalysed by phosphate acyltransferase: plsX (OG979_12230), OG979_20435.
- (R)-Lipoate <=> Lipoylprotein. ATP + (R)-Lipoate + Glycine cleavage system H <=> Lipoylprotein + AMP + Diphosphate (R12433, EC 6.3.1.20). Catalysed by lipoate---protein ligase: OG979_29415.
- Dihydrolipoate <=> Dihydrolipoyl-AMP. ATP + Dihydrolipoate <=> Dihydrolipoyl-AMP + Diphosphate (R12434). Catalysed by lipoate---protein ligase: OG979_29415.
- Daidzin <=> Daidzein. Daidzin + H2O <=> Daidzein + beta-D-Glucose (R13051, EC 3.2.1.21). Catalysed by beta-glucosidase: OG979_04420, OG979_15300, OG979_30650, OG979_30800, OG979_32185; beta-glucosidase: OG979_13765, OG979_19625, OG979_30790, OG979_30840, OG979_40210.
- Acyl-[acyl-carrier protein] + Malonyl-[acyl-carrier protein] <=> 3-Oxoacyl-[acyl-carrier protein] + CO2 + Acyl-carrier protein (R02768, EC 2.3.1.179). Catalysed by 3-oxoacyl-[acyl-carrier-protein] synthase II: OG979_29845, OG979_32105.
- 1,3,4,6-Tetrachloro-1,4-cyclohexadiene + H2O <=> 2,4,5-Trichloro-2,5-cyclohexadiene-1-ol + Hydrochloric acid (R05369, EC 3.8.1.5). Catalysed by haloalkane dehalogenase: OG979_39010.
- 2,4,5-Trichloro-2,5-cyclohexadiene-1-ol + H2O <=> 2,5-Dichloro-2,5-cyclohexadiene-1,4-diol + Hydrochloric acid (R05370, EC 3.8.1.5). Catalysed by haloalkane dehalogenase: OG979_39010.

Other genes on the map
- OG979_11115: acyl-CoA desaturase [K00507; EC 1.14.19.1]
- OG979_28355: acyl-CoA desaturase [K00507; EC 1.14.19.1]
- OG979_13795: nuclear transport factor 2 family protein [K01822; EC 5.3.3.1]
- OG979_24475: nuclear transport factor 2 family protein [K01822; EC 5.3.3.1]
- atpB (OG979_25260): F0F1 ATP synthase subunit A [K02108]
- OG979_25270: F-type H+-transporting ATPase subunit b [K02109]
- atpE (OG979_25265): ATP synthase F0 subunit C [K02110]
- atpA (OG979_25280): F0F1 ATP synthase subunit alpha [K02111; EC 7.1.2.2, 7.2.2.1]
- atpD (OG979_25290): F0F1 ATP synthase subunit beta [K02112; EC 7.1.2.2, 7.2.2.1]
- OG979_25275: F-type H+-transporting ATPase subunit delta [K02113]
- OG979_25295: F-type H+-transporting ATPase subunit epsilon [K02114]
- OG979_25285: F-type H+-transporting ATPase subunit gamma [K02115]
- ctaD (OG979_03015): cytochrome c oxidase subunit I [K02274; EC 7.1.1.9]
- ctaD (OG979_04745): cytochrome c oxidase subunit I [K02274; EC 7.1.1.9]
- coxB (OG979_04750): cytochrome c oxidase subunit II [K02275; EC 7.1.1.9]
- OG979_04650: heme-copper oxidase subunit III [K02276; EC 7.1.1.9]
- OG979_03885: penicillin-binding transpeptidase domain-containing protein [K03587; EC 3.4.16.4]
- OG979_01355: FAD-dependent oxidoreductase [K03885; EC 1.6.5.9]
- OG979_10885: NAD(P)/FAD-dependent oxidoreductase [K03885; EC 1.6.5.9]
- OG979_11835: FAD-dependent oxidoreductase [K03885; EC 1.6.5.9]
- OG979_17890: FAD-dependent oxidoreductase [K03885; EC 1.6.5.9]
- OG979_30295: NAD(P)/FAD-dependent oxidoreductase [K03885; EC 1.6.5.9]
- OG979_04645: c-type cytochrome [K03889; EC 7.1.1.8]
- OG979_04640: Rieske (2Fe-2S) protein [K03890; EC 7.1.1.8]
- OG979_03010: ubiquinol-cytochrome c reductase cytochrome b subunit [K03891; EC 7.1.1.8]
- OG979_04635: ubiquinol-cytochrome c reductase cytochrome b subunit [K03891; EC 7.1.1.8]
- OG979_13855: cytochrome b N-terminal domain-containing protein [K03891; EC 7.1.1.8]
- OG979_34055: ubiquinol-cytochrome c reductase cytochrome b subunit [K03891; EC 7.1.1.8]
- OG979_17985: penicillin-binding transpeptidase domain-containing protein [K05364]
- mrdA (OG979_29015): penicillin-binding protein 2 [K05515; EC 3.4.16.4]
- OG979_23490: D-alanyl-D-alanine carboxypeptidase [K07258; EC 3.4.16.4]
- OG979_24905: hypothetical protein [K07258; EC 3.4.16.4]
- dacB (OG979_14510): D-alanyl-D-alanine carboxypeptidase/D-alanyl-D-alanine-endopeptidase [K07259; EC 3.4.16.4, 3.4.21.-]
- dacB (OG979_21415): D-alanyl-D-alanine carboxypeptidase/D-alanyl-D-alanine-endopeptidase [K07259; EC 3.4.16.4, 3.4.21.-]
- OG979_17225: M15 family metallopeptidase [K07260; EC 3.4.17.14]
- OG979_38955: M15 family metallopeptidase [K07260; EC 3.4.17.14]
- OG979_41160: lysine N(6)-hydroxylase/L-ornithine N(5)-oxygenase family protein [K10531; EC 1.14.13.195, 1.14.13.196]
- OG979_02365: hypothetical protein [K16937; EC 1.8.5.2]
- OG979_36275: DoxX family membrane protein [K16937; EC 1.8.5.2]
- OG979_40615: enediyne biosynthesis protein E3 [K21161]
- OG979_40610: enediyne biosynthesis protein E4 [K21162]
- OG979_40605: enediyne biosynthesis protein E5 [K21163]
- OG979_40415: enediyne biosynthesis protein CalE2 [K21169]
- OG979_40705: enediyne biosynthesis protein CalE3 [K21170]
- OG979_40425: enediyne biosynthesis protein CalE4 [K21171]
- OG979_40420: methionine gamma-lyase [K21173]
- OG979_40475: enediyne biosynthesis protein CalE9 [K21174]
- OG979_21220: acyl-CoA desaturase [K22769; EC 1.14.19.-]
- OG979_04740: cytochrome c oxidase subunit 4 [K27109; EC 7.1.1.9]

Modules complete in this genome
- Valine/isoleucine biosynthesis, pyruvate => valine / 2-oxobutanoate => isoleucine (M00019)
- Serine biosynthesis, glycerate-3P => serine (M00020)
- Tryptophan biosynthesis, chorismate => tryptophan (M00023)
- GABA (gamma-Aminobutyrate) shunt (M00027)
- C10-C20 isoprenoid biosynthesis, bacteria (M00364)
- C10-C20 isoprenoid biosynthesis, archaea (M00365)
- Ornithine biosynthesis, glutamate => ornithine (M00028)
- Methionine degradation (M00035)
- De novo purine biosynthesis, PRPP + glutamine => IMP (M00048)
- Adenine ribonucleotide biosynthesis, IMP => ADP,ATP (M00049)
- Guanine ribonucleotide biosynthesis, IMP => GDP,GTP (M00050)
- Pyrimidine ribonucleotide biosynthesis, UMP => UDP/UTP,CDP/CTP (M00052)
- Ectoine biosynthesis, aspartate => ectoine (M00033)
- Deoxyribonucleotide biosynthesis, ADP/GDP/CDP/UDP => dATP/dGTP/dCTP/dUTP (M00053)
- beta-Oxidation, acyl-CoA synthesis (M00086)
- Cysteine biosynthesis, homocysteine + serine => cysteine (M00338)
- Tryptophan metabolism, tryptophan => kynurenine => 2-aminomuconate (M00038)
- NADH:quinone oxidoreductase, prokaryotes (M00144)
- Citrate cycle, first carbon oxidation, oxaloacetate => 2-oxoglutarate (M00010)
- Citrate cycle, second carbon oxidation, 2-oxoglutarate => oxaloacetate (M00011)
- Glyoxylate cycle (M00012)
- Glycolysis, core module involving three-carbon compounds (M00002)
- Gluconeogenesis, oxaloacetate => fructose-6P (M00003)
- Pentose phosphate pathway (Pentose phosphate cycle) (M00004)
- PRPP biosynthesis, ribose-5P => PRPP (M00005)
- Pentose phosphate pathway, oxidative phase, glucose-6P => ribulose-5P (M00006)
- Glycolysis (Embden-Meyerhof pathway), glucose => pyruvate (M00001)
- NAD biosynthesis, aspartate => quinolinate => NAD (M00115)
- Pentose phosphate pathway, non-oxidative phase, fructose-6P => ribose-5P (M00007)
- Entner-Doudoroff pathway, glucose-6P => glyceraldehyde-3P + pyruvate (M00008)
- Citrate cycle (TCA cycle, Krebs cycle) (M00009)
- Proline biosynthesis, glutamate => proline (M00015)
- Lysine biosynthesis, succinyl-DAP pathway, aspartate => lysine (M00016)
- Threonine biosynthesis, aspartate => homoserine => threonine (M00018)
- Coenzyme A biosynthesis, pantothenate => CoA (M00120)
- Biotin biosynthesis, pimeloyl-ACP/CoA => biotin (M00123)
- C5 isoprenoid biosynthesis, non-mevalonate pathway (M00096)
- Lycopene biosynthesis, geranylgeranyl-PP => lycopene (M00097)
- Trans-cinnamate degradation, trans-cinnamate => acetyl-CoA (M00545)
- Purine degradation, xanthine => urea (M00546)
- Cytochrome bc1 complex respiratory unit (M00151)
- Cytochrome c oxidase, prokaryotes (M00155)
- Glycine cleavage system (M00621)
- Galactose degradation, Leloir pathway, galactose => alpha-D-glucose-1P (M00632)
- UDP-Gal biosynthesis, Gal => UDP-Gal (M00554)
- Dissimilatory nitrate reduction, nitrate => ammonia (M00530)
- Isoleucine biosynthesis, threonine => 2-oxobutanoate => isoleucine (M00570)
- F-type ATPase, prokaryotes and chloroplasts (M00157)
- Leucine biosynthesis, 2-oxoisovalerate => 2-oxoisocaproate (M00432)
- CAM (Crassulacean acid metabolism), dark (M00168)
- Pyruvate oxidation, pyruvate => acetyl-CoA (M00307)
- Reductive pentose phosphate cycle (Calvin cycle) (M00165)
- Arginine biosynthesis, ornithine => arginine (M00844)
- Lipoic acid biosynthesis, plants and bacteria, octanoyl-ACP => dihydrolipoyl-E2/H (M00881)
- Pyrimidine deoxyribonucleotide biosynthesis, UDP => dTTP (M00938)
- Proline degradation, proline => glutamate (M00970)
- Proline metabolism (M00972)
- UDP-GlcNAc biosynthesis, prokaryotes, Fru-6P => UDP-GlcNAc (M00909)
- Adenine ribonucleotide degradation, AMP => Urate (M00958)
- NAD biosynthesis, tryptophan => quinolinate => NAD (M00912)
- Pyridoxal phosphate biosynthesis, R5P + glyceraldehyde-3P + glutamine => pyridoxal-P (M00916)
- UDP-MurNAc biosynthesis, Fru-6P => UDP-MurNAc (M00995)
- Ornithine-ammonia cycle (M00978)
- GDP-D-Rha4N biosynthesis, Fru-6P => GDP-D-Rha4N (M01006)
- UDP-Galf biosynthesis, UDP-Glc => UDP-Galf (M01004)
- GDP-Man biosynthesis, Fru-6P => GDP-Man (M01000)

Related pathways
- Glycolysis / Gluconeogenesis; Citrate cycle (TCA cycle); Pentose phosphate pathway; Pentose and glucuronate interconversions; Fructose and mannose metabolism; Galactose metabolism; Ascorbate and aldarate metabolism; Fatty acid biosynthesis; Fatty acid degradation; Mycolic acid biosynthesis; Steroid biosynthesis; Secondary bile acid biosynthesis; Ubiquinone and other terpenoid-quinone biosynthesis; Oxidative phosphorylation; Arginine biosynthesis; Purine metabolism; Pyrimidine metabolism; Alanine, aspartate and glutamate metabolism; Tetracycline biosynthesis; Glycine, serine and threonine metabolism; Monobactam biosynthesis; Cysteine and methionine metabolism; Valine, leucine and isoleucine degradation; Valine, leucine and isoleucine biosynthesis; Lysine biosynthesis; Lysine degradation; Arginine and proline metabolism; Carbapenem biosynthesis; Prodigiosin biosynthesis; Histidine metabolism; Tyrosine metabolism; Phenylalanine metabolism; Chlorocyclohexane and chlorobenzene degradation; Benzoate degradation; Fluorobenzoate degradation; Tryptophan metabolism; Phenylalanine, tyrosine and tryptophan biosynthesis; Novobiocin biosynthesis; Phenazine biosynthesis; beta-Alanine metabolism; Taurine and hypotaurine metabolism; Selenocompound metabolism; Cyanoamino acid metabolism; D-Amino acid metabolism; Glutathione metabolism; Starch and sucrose metabolism; Other glycan degradation; Other types of O-glycan biosynthesis; Mannose type O-glycan biosynthesis; Amino sugar and nucleotide sugar metabolism; Streptomycin biosynthesis; Polyketide sugar unit biosynthesis; Acarbose and validamycin biosynthesis; Lipopolysaccharide biosynthesis; O-Antigen nucleotide sugar biosynthesis; O-Antigen repeat unit biosynthesis; Exopolysaccharide biosynthesis; Peptidoglycan biosynthesis; Teichoic acid biosynthesis; Glycerolipid metabolism; Inositol phosphate metabolism; Glycerophospholipid metabolism; Ether lipid metabolism; Arabinogalactan biosynthesis - Mycobacterium; alpha-Linolenic acid metabolism; Sphingolipid metabolism; Pyruvate metabolism; Dioxin degradation; Xylene degradation; Toluene degradation; Polycyclic aromatic hydrocarbon degradation; Chloroalkane and chloroalkene degradation; Naphthalene degradation; Aminobenzoate degradation; Glyoxylate and dicarboxylate metabolism; Nitrotoluene degradation; Propanoate metabolism; Styrene degradation; Butanoate metabolism; C5-Branched dibasic acid metabolism; One carbon pool by folate; Methane metabolism; Carbon fixation by Calvin cycle; Other carbon fixation pathways; Thiamine metabolism; Riboflavin metabolism; Vitamin B6 metabolism; Nicotinate and nicotinamide metabolism; Pantothenate and CoA biosynthesis; Biotin metabolism; Lipoic acid metabolism; Folate biosynthesis; Porphyrin metabolism; Terpenoid backbone biosynthesis; Limonene degradation; Carotenoid biosynthesis; Pinene, camphor and geraniol degradation; Sesquiterpenoid and triterpenoid biosynthesis; Nitrogen metabolism; Sulfur metabolism; Caprolactam degradation; Degradation of flavonoids; Steroid degradation; Biosynthesis of various antibiotics; Biosynthesis of various plant secondary metabolites; Biosynthesis of unsaturated fatty acids; Biosynthesis of siderophore group nonribosomal peptides; Biosynthesis of type II polyketide backbone; Biosynthesis of enediyne antibiotics
